One subsystem of Path2Models BMID000000141206, a genome-scale metabolic model of Bacillus subtilis subsp. spizizenii (strain ATCC 23059 / NRRL B-14472 / W23): 37 reactions and 55 genes.
The model assigns no subsystems; reactions are grouped by the KEGG pathway of their KEGG reaction, so a group may be only a fragment of its pathway. Arrows are two-way because the pipeline did not curate directions.

reaction | equation | compartment | EC | gene rule | PMID
Acetyl-CoA:acetyl-CoA C-acetyltransferase | CoA + acetoacetyl-CoA(4-) ⇌ 2 acetyl-CoA(4-) | intracellular | 2.3.1.16, 2.3.1.9 | BSUW23_05240 or BSUW23_11950 | -
acetyl-CoA:enzyme N6-(dihydrolipoyl)lysine S-acetyltransferase | dihydrolipoylprotein + acetyl-CoA(4-) ⇌ CoA + [Dihydrolipoyllysine-residue acetyltransferase] S-acetyldihydrolipoyllysine | intracellular | 2.3.1.12 | BSUW23_04100 or BSUW23_07510 or BSUW23_04090 or BSUW23_04095 or BSUW23_04105 or BSUW23_07500 or BSUW23_07505 or BSUW23_07515 or BSUW23_11895 | -
R03270 | H(+) + [Dihydrolipoyllysine-residue acetyltransferase] S-acetyldihydrolipoyllysine + Thiamine diphosphate ⇌ 2-Hydroxyethyl-ThPP + Enzyme N6-(lipoyl)lysine | intracellular | 1.2.4.1 | BSUW23_04090 or BSUW23_04095 or BSUW23_07500 or BSUW23_07505 or BSUW23_04100 or BSUW23_04105 or BSUW23_07510 or BSUW23_07515 or BSUW23_11895 | -
pyruvate:thiamin diphosphate acetaldehydetransferase (decarboxylating) | H(+) + H(+) + pyruvate + Thiamine diphosphate ⇌ CO(2) + 2-Hydroxyethyl-ThPP | intracellular | 1.2.4.1, 2.2.1.6, 4.1.1.1 | BSUW23_04090 or BSUW23_04095 or BSUW23_07500 or BSUW23_07505 or BSUW23_13720 or BSUW23_13725 or BSUW23_17700 or BSUW23_04100 or BSUW23_04105 or BSUW23_07510 or BSUW23_07515 or BSUW23_11895 | -
ATP:oxaloacetate carboxy-lyase (transphosphorylating;phosphoenolpyruvate-forming) | CO(2) + ADP + phosphoenolpyruvate ⇌ ATP + oxaloacetate | intracellular | 4.1.1.49 | BSUW23_14820 | -
(S)-malate:NAD+ oxidoreductase | H(+) + NADH(2-) + oxaloacetate ⇌ NAD(+) + (S)-malate | intracellular | 1.1.1.299, 1.1.1.37, 1.1.1.38 | BSUW23_14155 | -
(S)-malate hydro-lyase (fumarate-forming) | H2O + fumarate(2-) ⇌ (S)-malate | intracellular | 4.2.1.2 | BSUW23_16165 | -
(S)-malate:NAD+ oxidoreductase (decarboxylating) | NAD(+) + (S)-malate ⇌ NADH(2-) + CO(2) + pyruvate | intracellular | 1.1.1.38, 1.1.1.39, 1.1.1.40, 4.1.1.3 | BSUW23_11570 or BSUW23_14205 or BSUW23_14480 or BSUW23_18290 | -
Pyruvate:oxygen 2-oxidoreductase (phosphorylating) | H(+) + pyruvate + dioxygen + phosphate ⇌ CO(2) + hydrogen peroxide + acetyl phosphate(2-) | intracellular | 1.2.3.3 | BSUW23_02245 | -
acetyl-CoA:phosphate acetyltransferase | CoA + acetyl phosphate(2-) ⇌ acetyl-CoA(4-) + phosphate | intracellular | 2.3.1.8 | BSUW23_18600 | -
acetyl-CoA:3-methyl-2-oxobutanoate C-acetyltransferase (thioester-hydrolysing, carboxymethyl-forming) | H2O + acetyl-CoA(4-) + 3-methyl-2-oxobutanoate ⇌ H(+) + CoA + (2S)-2-isopropylmalate(2-) | intracellular | 2.3.3.13, 4.1.3.12 | BSUW23_13710 | -
acetyl adenylate:CoA acetyltransferase | H(+) + AMP + acetyl-CoA(4-) ⇌ CoA + acetyl AMP | intracellular | 6.2.1.1 | BSUW23_14320 or BSUW23_14385 | -
ATP:acetate adenylyltransferase | H(+) + acetate + ATP ⇌ diphosphate(3-) + acetyl AMP | intracellular | 6.2.1.1 | BSUW23_14320 or BSUW23_14385 | -
diphosphate:acetate phosphotransferase | acetyl phosphate(2-) + phosphate ⇌ diphosphate(3-) + acetate | intracellular | 2.7.2.12 | BSUW23_14275 | -
Acetaldehyde:NAD+ oxidoreductase | H2O + acetaldehyde + NAD(+) ⇌ 2 H(+) + NADH(2-) + acetate | intracellular | 1.17.1.4, 1.2.1.18, 1.2.1.19, 1.2.1.21, 1.2.1.22, 1.2.1.24, 1.2.1.28, 1.2.1.3, 1.2.1.31, 1.2.1.32, 1.2.1.36, 1.2.1.39, 1.2.1.41, 1.2.1.46, 1.2.1.47, 1.2.1.48, 1.2.1.5, 1.2.1.69, 1.2.1.8, 1.5.1.12 | BSUW23_01265 or BSUW23_03745 or BSUW23_10320 or BSUW23_18755 or BSUW23_19900 | -
ATP:acetate phosphotransferase | acetyl phosphate(2-) + ADP ⇌ acetate + ATP | intracellular | 2.7.2.1, 2.7.2.15 | BSUW23_14275 | -
Acetaldehyde:NADP+ oxidoreductase | H2O + NADP(+) + acetaldehyde ⇌ 2 H(+) + acetate + NADPH | intracellular | 1.2.1.3, 1.2.1.4, 1.2.1.5 | BSUW23_01265 or BSUW23_03745 or BSUW23_10320 or BSUW23_18755 or BSUW23_19900 | -
Acetyl phosphate phosphohydrolase | H2O + acetyl phosphate(2-) ⇌ H(+) + acetate + phosphate | intracellular | 3.6.1.7 | BSUW23_03880 | -
Acetate:CoA ligase (ADP-forming) | CoA + acetate + ATP ⇌ acetyl-CoA(4-) + ADP + phosphate | intracellular | 6.2.1.13 | BSUW23_14320 or BSUW23_14385 | -
Acetyl-CoA:carbon-dioxide ligase (ADP-forming) | H(+) + malonyl-CoA(5-) + ADP + phosphate ⇌ acetyl-CoA(4-) + ATP + bicarbonate | intracellular | 6.4.1.2 | BSUW23_09400 or BSUW23_09405 or BSUW23_12050 or BSUW23_12055 or BSUW23_14195 or BSUW23_14200 | -
Pyruvate:carbon-dioxide ligase (ADP-forming) | pyruvate + ATP + bicarbonate ⇌ H(+) + oxaloacetate + ADP + phosphate | intracellular | 6.4.1.1 | BSUW23_07650 | -
(S)-Lactate:oxaloacetate oxidoreductase | pyruvate + (S)-malate ⇌ (S)-lactate + oxaloacetate | intracellular | 1.1.99.7 | BSUW23_01560 | -
(S)-Lactate:NAD+ oxidoreductase | H(+) + NADH(2-) + pyruvate ⇌ (S)-lactate + NAD(+) | intracellular | 1.1.1.27 | BSUW23_01560 | -
(S)-Lactate:ferricytochrome-c 2-oxidoreductase | 2 H(+) + pyruvate + 2 ferrocytochrome c ⇌ (S)-lactate + 2 ferricytochrome c | intracellular | 1.1.2.3 | BSUW23_01560 | -
enzyme N6-(dihydrolipoyl)lysine:NAD+ oxidoreductase | H(+) + NADH(2-) + Enzyme N6-(lipoyl)lysine ⇌ dihydrolipoylprotein + NAD(+) | intracellular | 1.8.1.4 | BSUW23_04105 or BSUW23_07515 or BSUW23_11895 or BSUW23_10345 or BSUW23_10350 or BSUW23_11880 or BSUW23_11885 or BSUW23_11890 or BSUW23_04090 or BSUW23_04095 or BSUW23_04100 or BSUW23_07500 or BSUW23_07505 or BSUW23_07510 | -
phosphate:oxaloacetate carboxy-lyase (adding phosphate;phosphoenolpyruvate-forming) | H(+) + oxaloacetate + phosphate ⇌ CO(2) + H2O + phosphoenolpyruvate | intracellular | 4.1.1.31 | BSUW23_14820 | -
pyruvate:ferredoxin 2-oxidoreductase (CoA-acetylating) | H(+) + CO(2) + reduced ferredoxin + acetyl-CoA(4-) ⇌ CoA + oxidized ferredoxin + pyruvate | intracellular | 1.2.7.-, 1.2.7.1 | BSUW23_04090 or BSUW23_04095 or BSUW23_04100 or BSUW23_04105 or BSUW23_07500 or BSUW23_07505 or BSUW23_07510 or BSUW23_07515 or BSUW23_11895 | -
ATP:pyruvate 2-O-phosphotransferase | pyruvate + ATP ⇌ H(+) + ADP + phosphoenolpyruvate | intracellular | 2.7.1.40 | BSUW23_14185 or BSUW23_11150 or BSUW23_17245 | -
ATP:pyruvate,water phosphotransferase | H2O + pyruvate + ATP ⇌ 2 H(+) + AMP + phosphoenolpyruvate + phosphate | intracellular | 2.7.9.2 | BSUW23_17245 or BSUW23_14185 | -
NTP:pyruvate O2-phosphotransferase | pyruvate + ribonucleoside triphosphate ⇌ ribonucleoside diphosphate + phosphoenolpyruvate | intracellular | 2.7.1.40 | BSUW23_14185 or BSUW23_17245 | -
GTP:oxaloacetate carboxy-lyase (adding GTP;phosphoenolpyruvate-forming) | H(+) + oxaloacetate + GTP ⇌ CO(2) + GDP(2-) + phosphoenolpyruvate | intracellular | 4.1.1.32 | BSUW23_14820 | -
ITP:oxaloacetate carboxy-lyase (adding ITP; phosphoenolpyruvate-forming) | H(+) + CO(2) + phosphoenolpyruvate + IDP ⇌ ITP(3-) + oxaloacetate | intracellular | 4.1.1.32, 4.1.1.49 | BSUW23_14820 | -
oxaloacetate carboxy-lyase (pyruvate-forming) | H(+) + oxaloacetate ⇌ CO(2) + pyruvate | intracellular | 1.1.1.38, 1.1.1.40, 4.1.1.-, 4.1.1.3 | BSUW23_07650 | -
Acetyl-CoA:formate C-acetyltransferase | CoA + pyruvate ⇌ acetyl-CoA(4-) + formate | intracellular | 1.97.1.4, 2.3.1.54 | BSUW23_04090 or BSUW23_04095 or BSUW23_04100 or BSUW23_04105 or BSUW23_07500 or BSUW23_07505 or BSUW23_07510 or BSUW23_07515 or BSUW23_11895 | -
(S)-malate:NADP+ oxidoreductase | H(+) + oxaloacetate + NADPH ⇌ NADP(+) + (S)-malate | intracellular | 1.1.1.299, 1.1.1.82 | BSUW23_14155 | -
(R)-S-Lactoylglutathione methylglyoxal-lyase (isomerizing) | methylglyoxal + glutathione ⇌ (R)-S-lactoylglutathionate(1-) | intracellular | 4.4.1.5 | BSUW23_13930 or BSUW23_19005 or BSUW23_20350 | -
Succinate:ubiquinone oxidoreductase | succinate(2-) + Ubiquinone ⇌ Ubiquinol + fumarate(2-) | intracellular | 1.3.5.1 | BSUW23_13790 or BSUW23_13795 or BSUW23_13800 | -

Subsystem: Pyruvate metabolism